Valine, leucine and isoleucine degradation in an organism or community that the file does not name
Subsystem of SRR9205698.asm1 (Gibbons-Lab/2021_microbiome_course_data), a genome-scale metabolic model of an organism or community that the file does not name. It holds 6 reactions and 3 genes.
The model file names no subsystems; reactions are grouped by the subsystem or pathway that their identifiers have in BiGG, VMH, KEGG or MetaCyc, so a group may be only a fragment of its pathway.

- Trans-2-Methylbut-2-enoyl-CoA + H2O → (S)-3-Hydroxy-2-methylbutyryl-CoA in the cytosol. 2 Methylprop 2 enoyl CoA  2 Methylbut 2 enoyl CoA (EC 4.2.1.17), no gene assigned.
- (S)-3-Hydroxy-2-methylbutyryl-CoA + NAD+ ⇌ 2-Methyl-3-acetoacetyl-CoA + H+ + NADH in the cytosol. 3 hydroxyacyl CoA dehydrogenase  2 Methylacetoacetyl CoA (EC 1.1.1.178, 1.1.1.35), encoded by k141_39_57.
- 2-Methyl-3-acetoacetyl-CoA + CoA → Acetyl-CoA + Propanoyl-CoA in the cytosol. 2-Methylacetyl-CoA thiolase (EC 2.3.1.16, 2.3.1.9), no gene assigned.
- 4-Methyl-2-oxopentanoate + CoA + NAD+ ⇌ CO2 + Isovaleryl-CoA + NADH in the cytosol. 2-oxoisovalerate dehydrogenase (acylating; 4-methyl-2-oxopentaoate) (EC 1.2.1.25), encoded by k141_28_171 or k141_60_1.
- 3-Methyl-2-oxobutanoate + CoA + NAD+ → CO2 + Isobutyryl-CoA + NADH in the cytosol. 2-oxoisovalerate dehydrogenase (acylating; 3-methyl-2-oxobutanoate) (EC 1.2.1.25), encoded by k141_28_171 or k141_60_1.
- (S)-3-Methyl-2-oxopentanoate + CoA + NAD+ → 2-Methylbutanoyl-CoA + CO2 + NADH in the cytosol. 2-oxoisovalerate dehydrogenase (acylating; 3-methyl-2-oxopentanoate) (EC 1.2.1.25), encoded by k141_28_171 or k141_60_1.